Nocardioides sp. T5 (Dengtongchu/Genome-metabolic-model): Transport of unknown mechanism
Organism: Nocardioides sp. T5
3 reactions.
The model file names no subsystems; reactions are grouped by the subsystem or pathway that their identifiers have in BiGG, VMH, KEGG or MetaCyc, so a group may be only a fragment of its pathway.

1. DH23t
   2,3-Dihydroxybenzoate [cytosol] + H+ [cytosol] => 2,3-dihydroxybenzoate [extracellular space]

Boundary reactions, extracellular space, leaves the system: Acetamide.

Boundary reactions, cytosol, both ways: Biotin.